Pantothenate and CoA biosynthesis in Bacteroides sp. CAG:770
Subsystem of 1262751.0 (lanl/friendlyNets), a genome-scale metabolic model of Bacteroides sp. CAG:770. It holds 4 reactions and 3 genes.
The model file names no subsystems; reactions are grouped by the subsystem or pathway that their identifiers have in BiGG, VMH, KEGG or MetaCyc, so a group may be only a fragment of its pathway.

1. ATP:pantetheine-4'-phosphate adenylyltransferase, EC 2.7.7.3
   Phosphopantetheine + ATP -> PPi + Dephospho-CoA  (cytosol)
   Genes: CDC66252.1

2. ATP:dephospho-CoA 3'-phosphotransferase, EC 2.7.1.24
   Dephospho-CoA + ATP -> ADP + CoA + H+  (cytosol)
   Genes: CDC63379.1

3. (R)-Pantoate:NADP+ 2-oxidoreductase, EC 1.1.1.169
   Pantoate + NADP <-> 2-Dehydropantoate + NADPH + H+  (cytosol)
   Genes: CDC63723.1

4. CoA:apo-[acyl-carrier-protein] pantetheinephosphotransferase, EC 2.7.8.-, 2.7.8.7
   CoA + apo-ACP -> Adenosine 3-5-bisphosphate + ACP  (cytosol)